Pyrimidine metabolism - Corynebacterium glutamicum R
KEGG pathway cgt00240
Organism: Corynebacterium glutamicum R (Prokaryotes > Bacteria > Actinomycetota > Corynebacterium)
Projected from a reference pathway through KEGG orthologs, so not all of it need apply to this organism.
Class: Metabolism > Nucleotide metabolism

Pyrimidine deoxyribonucleotide biosynthesis, UDP => dTTP (module M00938, complete in this genome)
Step 1: UDP => dUDP. dUDP + Thioredoxin disulfide + H2O <=> Thioredoxin + UDP (R02018, EC 1.17.4.1). Catalysed by ribonucleoside-diphosphate reductase alpha chain: cgR_2437; ribonucleoside-diphosphate reductase beta chain: cgR_2432.
Step 2: dUDP <=> dUTP. ATP + dUDP <=> ADP + dUTP (R02331, EC 2.7.4.6). Catalysed by nucleoside-diphosphate kinase: cgR_2252.
Step 3: dUTP => dUMP. dUTP + H2O <=> dUMP + Diphosphate (R02100, EC 3.6.1.23). Catalysed by dUTP diphosphatase: cgR_1734.
Step 4: dUMP => dTMP. dUMP + 5,10-Methylenetetrahydrofolate <=> Dihydrofolate + dTMP (R02101, EC 2.1.1.45). Catalysed by thymidylate synthase: cgR_0959. Alternatively: 5,10-Methylenetetrahydrofolate + dUMP + NADPH + H+ <=> Tetrahydrofolate + dTMP + NADP+ (R06613, EC 2.1.1.148). Catalysed by thymidylate synthase (FAD): cgR_1801.
Step 5: dTMP => dTDP. ATP + dTMP <=> ADP + dTDP (R02094, EC 2.7.4.9). Catalysed by dTMP kinase: cgR_0862.
Step 6: dTDP <=> dTTP. ATP + dTDP <=> ADP + dTTP (R02093, EC 2.7.4.6). Catalysed by nucleoside-diphosphate kinase: cgR_2252.

Pyrimidine ribonucleotide biosynthesis, UMP => UDP/UTP,CDP/CTP (module M00052, complete in this genome)
Step 1: UMP <=> UDP. ATP + UMP <=> ADP + UDP (R00158, EC 2.7.4.22). Catalysed by uridylate kinase: cgR_1852.
Step 2: UDP <=> UTP. ATP + UDP <=> ADP + UTP (R00156, EC 2.7.4.6). Catalysed by nucleoside-diphosphate kinase: cgR_2252.
Step 3: UTP => CTP. ATP + UTP + Ammonia <=> ADP + Orthophosphate + CTP (R00571, EC 6.3.4.2). Catalysed by CTP synthase: cgR_1478. Alternatively: ATP + UTP + L-Glutamine + H2O <=> ADP + Orthophosphate + CTP + L-Glutamate (R00573, EC 6.3.4.2). Catalysed by CTP synthase: cgR_1478.
Step 4: CTP <=> CDP. ATP + CDP <=> ADP + CTP (R00570, EC 2.7.4.6). Catalysed by nucleoside-diphosphate kinase: cgR_2252.

Deoxyribonucleotide biosynthesis, ADP/GDP/CDP/UDP => dATP/dGTP/dCTP/dUTP (module M00053, complete in this genome)
Step 1: ADP => dADP. dADP + Thioredoxin disulfide + H2O <=> Thioredoxin + ADP (R02017, EC 1.17.4.1). Catalysed by ribonucleoside-diphosphate reductase alpha chain: cgR_2437; ribonucleoside-diphosphate reductase beta chain: cgR_2432.
Step 2: dADP => dATP. ATP + dADP <=> ADP + dATP (R01137, EC 2.7.4.6). Catalysed by nucleoside-diphosphate kinase: cgR_2252.
Step 3: New starting compound: GDP => dGDP. dGDP + Thioredoxin disulfide + H2O <=> GDP + Thioredoxin (R02019, EC 1.17.4.1). Catalysed by ribonucleoside-diphosphate reductase alpha chain: cgR_2437; ribonucleoside-diphosphate reductase beta chain: cgR_2432.
Step 4: dGDP => dGTP. ATP + dGDP <=> ADP + dGTP (R01857, EC 2.7.4.6). Catalysed by nucleoside-diphosphate kinase: cgR_2252.
Step 5: New starting compound: CDP => dCDP. dCDP + Thioredoxin disulfide + H2O <=> Thioredoxin + CDP (R02024, EC 1.17.4.1). Catalysed by ribonucleoside-diphosphate reductase alpha chain: cgR_2437; ribonucleoside-diphosphate reductase beta chain: cgR_2432.
Step 6: dCDP <=> dCTP. ATP + dCDP <=> ADP + dCTP (R02326, EC 2.7.4.6). Catalysed by nucleoside-diphosphate kinase: cgR_2252.
Step 7: New starting compound: UDP => dUDP. Reaction R02018 (cgR_2437, cgR_2432), as in step 1 of module M00938.
Step 8: dUDP <=> dUTP. Reaction R02331 (cgR_2252), as in step 2 of module M00938.

De novo pyrimidine biosynthesis, glutamine (+ PRPP) => UMP (module M00051, partly present)
Step 1: L-Glutamine => Carbamoyl phosphate. 2 ATP + L-Glutamine + HCO3- + H2O <=> 2 ADP + Orthophosphate + L-Glutamate + Carbamoyl phosphate (R00575, EC 6.3.5.5). Catalysed by carbamoyl-phosphate synthase large subunit: cgR_1658; carbamoyl-phosphate synthase small subunit: cgR_1659.
Step 2: Carbamoyl phosphate => N-Carbamoyl-L-aspartate. Carbamoyl phosphate + L-Aspartate <=> Orthophosphate + N-Carbamoyl-L-aspartate (R01397, EC 2.1.3.2). Catalysed by aspartate carbamoyltransferase catalytic subunit: cgR_1661.
Step 3: N-Carbamoyl-L-aspartate <=> (S)-Dihydroorotate. (S)-Dihydroorotate + H2O <=> N-Carbamoyl-L-aspartate (R01993, EC 3.5.2.3). Catalysed by dihydroorotase: cgR_1660.
Step 4: (S)-Dihydroorotate <=> Orotate. (S)-Dihydroorotate + Quinone <=> Orotate + Hydroquinone (R01868, EC 1.3.5.2). Catalysed by dihydroorotate dehydrogenase: cgR_1578.
Step 5: Orotate + 5-Phospho-alpha-D-ribose 1-diphosphate <=> Orotidine 5'-phosphate. Orotidine 5'-phosphate + Diphosphate <=> Orotate + 5-Phospho-alpha-D-ribose 1-diphosphate (R01870, EC 2.4.2.10). Catalysed by orotate phosphoribosyltransferase: cgR_2670.
Step 6: Orotidine 5'-phosphate => UMP. Orotidine 5'-phosphate <=> UMP + CO2 (R00965, EC 4.1.1.23). Catalysed by orotidine-5'-phosphate decarboxylase: cgR_1657.

Further reactions
* 3-Oxopropanoate => 3-Hydroxypropanoate. 3-Hydroxypropanoate + NADP+ <=> 3-Oxopropanoate + NADPH + H+ (R09289, EC 1.1.1.-). Catalysed by 3-hydroxypropanoate dehydrogenase: cgR_2903.
* Uracil => UMP. UMP + Diphosphate <=> Uracil + 5-Phospho-alpha-D-ribose 1-diphosphate (R00966, EC 2.4.2.9). Catalysed by uracil phosphoribosyltransferase: cgR_0804; pyrimidine operon attenuation protein / uracil phosphoribosyltransferase: cgR_1662.
* UMP => Uridine. UMP + H2O <=> Uridine + Orthophosphate (R00963, EC 3.1.3.5). Catalysed by 5'-nucleotidase: cgR_0412, cgR_0026; 5'-nucleotidase: cgR_2128.
* Uridine => Uracil. Uridine + H2O <=> Uracil + D-Ribose (R01080, EC 3.2.2.3). Catalysed by inosine/uridine nucleosidase: cgR_1429.
* dUMP => dUDP. ATP + dUMP <=> ADP + dUDP (R02098, EC 2.7.4.9). Catalysed by dTMP kinase: cgR_0862.
* dUMP => Deoxyuridine. dUMP + H2O <=> Deoxyuridine + Orthophosphate (R02102, EC 3.1.3.5). Catalysed by 5'-nucleotidase: cgR_0412, cgR_0026; 5'-nucleotidase: cgR_2128.
* dTMP => Thymidine. dTMP + H2O <=> Thymidine + Orthophosphate (R01569, EC 3.1.3.5). Catalysed by 5'-nucleotidase: cgR_0412, cgR_0026; 5'-nucleotidase: cgR_2128.
* dTTP => dTMP. dTTP + H2O <=> dTMP + Diphosphate (R11323, EC 3.6.1.-). Catalysed by nucleoside triphosphate pyrophosphatase: cgR_0825.
* UTP => UMP. UTP + H2O <=> UMP + Diphosphate (R00662, EC 3.6.1.-). Catalysed by nucleoside triphosphate pyrophosphatase: cgR_0825.
* CTP => CMP. CTP + H2O <=> CMP + Diphosphate (R00515, EC 3.6.1.-). Catalysed by nucleoside triphosphate pyrophosphatase: cgR_0825.
* Cytosine => Uracil. Cytosine + H2O <=> Uracil + Ammonia (R00974, EC 3.5.4.1). Catalysed by cytosine/creatinine deaminase: cgR_0096.
* CMP => Cytidine. CMP + H2O <=> Cytidine + Orthophosphate (R00511, EC 3.1.3.5). Catalysed by 5'-nucleotidase: cgR_0412, cgR_0026; 5'-nucleotidase: cgR_2128.
* CMP <=> CDP. ATP + CMP <=> ADP + CDP (R00512, EC 2.7.4.25). Catalysed by CMP/dCMP kinase: cgR_1488.
* dCMP => Deoxycytidine. dCMP + H2O <=> Deoxycytidine + Orthophosphate (R01664, EC 3.1.3.5). Catalysed by 5'-nucleotidase: cgR_0412, cgR_0026; 5'-nucleotidase: cgR_2128.
* dCMP <=> dCDP. ATP + dCMP <=> ADP + dCDP (R01665, EC 2.7.4.25). Catalysed by CMP/dCMP kinase: cgR_1488.
* 2'-Deoxy-5-hydroxymethylcytidine-5'-diphosphate => 2'-Deoxy-5-hydroxymethylcytidine-5'-triphosphate. 2'-Deoxy-5-hydroxymethylcytidine-5'-diphosphate + ATP <=> 2'-Deoxy-5-hydroxymethylcytidine-5'-triphosphate + ADP (R00139, EC 2.7.4.6). Catalysed by nucleoside-diphosphate kinase: cgR_2252.
* Deoxycytidine => Deoxyuridine. Deoxycytidine + H2O <=> Deoxyuridine + Ammonia (R02485, EC 3.5.4.5). Catalysed by cytidine deaminase: cgR_0911.
* dCTP => dUTP. dCTP + H2O <=> dUTP + Ammonia (R02325, EC 3.5.4.13). Catalysed by dCTP deaminase: cgR_2737.
* Cytidine => Uridine. Cytidine + H2O <=> Uridine + Ammonia (R01878, EC 3.5.4.5). Catalysed by cytidine deaminase: cgR_0911.
* 5-Methylcytosine => Thymine. 5-Methylcytosine + H2O <=> Thymine + Ammonia (R01411, EC 3.5.4.1). Catalysed by cytosine/creatinine deaminase: cgR_0096.

Modules complete in this genome
* Pyrimidine ribonucleotide biosynthesis, UMP => UDP/UTP,CDP/CTP (M00052)
* Deoxyribonucleotide biosynthesis, ADP/GDP/CDP/UDP => dATP/dGTP/dCTP/dUTP (M00053)
* Pyrimidine deoxyribonucleotide biosynthesis, UDP => dTTP (M00938)
